Lysine degradation in Salmonella enterica subsp. enterica serovar Typhimurium str. LT2
Subsystem of Salmonella_enterica_subsp._enterica_serovar_Typhimurium_str._LT2_SEED_model (yw595/SEED), a genome-scale metabolic model of Salmonella enterica subsp. enterica serovar Typhimurium str. LT2. It holds 3 reactions and 3 genes.
The model file names no subsystems; reactions are grouped by the subsystem or pathway that their identifiers have in BiGG, VMH, KEGG or MetaCyc, so a group may be only a fragment of its pathway.

- NADH + H+ + Crotonyl-CoA => NAD + Butyryl-CoA in the cytosol. Butanoyl-CoA:(acceptor) 2,3-oxidoreductase (EC 1.3.1.44), encoded by peg.328.
- L-Lysine + H+ => CO2 + Cadaverine in the cytosol. L-Lysine carboxy-lyase (EC 4.1.1.18), encoded by (peg.247) or (peg.2700).
- 2-Oxo-6-aminocaproate => H2O + H+ + delta1-Piperideine-2-carboxylate in the cytosol. 6-Amino-2-oxohexanoate cyclation, spontaneous (no gene).

Genes: peg.328, peg.247, peg.2700